Glycerophospholipid metabolism in Escherichia coli KTE102 (part 1 of 2)
Subsystem of AGORA2 Escherichia coli KTE102, a genome-scale metabolic model of Escherichia coli KTE102, version 2.01. It holds 203 reactions and 64 genes.

reaction | equation | compartment | EC | gene rule | PMID
CDPcholine:1-alkenyl-2-acylglycerol cholinephosphotransferase | 1-Alkenyl-2-acylglycerol + CDPcholine ⇌ Choline plasmalogen + CMP + proton | cytosol | - | WP_001297350.1 | -
Acetyl-CoA:1-alkyl-sn-glycero-3-phosphate 2-O-acetyltransferase | 1-alkyl-sn-glycerol 3-phosphate(1-) + Acetyl-CoA + proton ⇌ 2-Acetyl-1-alkyl-sn-glycero-3-phosphate + Coenzyme A | cytosol | - | A1WO_RS07815 or WP_000989414.1 | -
14-methyl-hexa-decanoyl-ACP[acyl-carrier-protein] transferase | 14-methyl-hexa-decanoyl-ACP + Coenzyme A ⇌ acyl carrier protein + fa12coa,Anteiso-C17:0 CoA Anteisoheptadecanoyl-CoA | cytosol | 2.3.1.180 | A1WO_RS10865 | -
2-methylbutanoyl-CoA[acyl-carrier-protein] transferase | 2-methylbutanoyl-CoA(4-) + acyl carrier protein ⇌ 2-methylbutanoyl-ACP,2-methylbutyryl-ACP + Coenzyme A | cytosol | 2.3.1.180 | A1WO_RS10865 | -
12-methyl-tetra-decanoyl-ACP[acyl-carrier-protein] transferase | 12-methyl-tetra-decanoyl-ACP + Coenzyme A ⇌ acyl carrier protein + fa4coa,Anteiso-C15:0 CoA Anteisopentadecanoyl-CoA | cytosol | 2.3.1.180 | A1WO_RS10865 | -
2-methylpropionyl-CoA[acyl-carrier-protein] transferase | acyl carrier protein + isobutyryl-CoA(4-) ⇌ 2-methylpropionyl-ACP,isobutyryl-ACP + Coenzyme A | cytosol | 2.3.1.180 | A1WO_RS10865 | -
14-methyl-pentadecanoyl-ACP[acyl-carrier-protein] transferase | 14-methyl-pentadecanoyl-ACP + Coenzyme A ⇌ acyl carrier protein + fa6coa,Iso-C16:0 CoA Isohexadecanoyl-CoA | cytosol | 2.3.1.180 | A1WO_RS10865 | -
15-methyl-hexa-decanoyl-ACP[acyl-carrier-protein] transferase | 15-methyl-hexa-decanoyl-ACP + Coenzyme A ⇌ acyl carrier protein + fa11coa, Iso-C17:0 CoA Isoheptadecanoyl-CoA | cytosol | 2.3.1.180 | A1WO_RS10865 | -
13-methyl-tetra-decanoyl-ACP[acyl-carrier-protein] transferase | 13-methyl-tetra-decanoyl-ACP + Coenzyme A ⇌ acyl carrier protein + fa3coa,Iso-C15:0 CoA Isopentadecanoyl-CoA | cytosol | 2.3.1.180 | A1WO_RS10865 | -
12-methyl-tridecanoyl-ACP[acyl-carrier-protein] transferase | 12-methyl-tridecanoyl-ACP + Coenzyme A ⇌ acyl carrier protein + fa1coa,Iso-C14:0 CoA Isotetradecanoyl-CoA | cytosol | 2.3.1.180 | A1WO_RS10865 | -
3-methylbutanoyl-CoA[acyl-carrier-protein] transferase | acyl carrier protein + Isovaleryl-CoA ⇌ 3-methylbutanoyl-ACP,isovaleryl-ACP + Coenzyme A | cytosol | 2.3.1.180 | A1WO_RS10865 | -
hexadecanoyl-ACP[acyl-carrier-protein] transferase | Coenzyme A + Palmitoyl-ACP (n-C16:0ACP) ⇌ acyl carrier protein + Palmitoyl-CoA (n-C16:0CoA) | cytosol | 2.3.1.180 | A1WO_RS10865 | -
stearyl-ACP[acyl-carrier-protein] transferase | Coenzyme A + Octadecanoyl-ACP (n-C18:0ACP) ⇌ acyl carrier protein + Stearoyl-CoA (n-C18:0CoA) | cytosol | 2.3.1.180 | A1WO_RS10865 | -
tetradecanoyl-ACP[acyl-carrier-protein] transferase | Coenzyme A + Myristoyl-ACP (n-C14:0ACP) ⇌ acyl carrier protein + Tetradecanoyl-CoA (n-C14:0CoA) | cytosol | 2.3.1.180 | A1WO_RS10865 | -
myristoyl-1-acylglycerol-3-phosphate O-acyltransferase | 1-tetradecanoyl-sn-glycerol 3-phosphate + Tetradecanoyl-CoA (n-C14:0CoA) → Coenzyme A + 1,2-ditetradecanoyl-sn-glycerol 3-phosphate | cytosol | 2.3.1.51 | A1WO_RS01355 or WP_000965712.1 | -
CDP-diacylglycerol synthetase (n-C14:0) | CTP + proton + 1,2-ditetradecanoyl-sn-glycerol 3-phosphate → CDP-1,2-ditetradecanoylglycerol + Diphosphate | cytosol | 2.7.7.41 | A1WO_RS15105 or WP_000922446.1 | -
CDP-Diacylglycerol pyrophostatase (n-C14:0) | CDP-1,2-ditetradecanoylglycerol + Water → CMP + 2 proton + 1,2-ditetradecanoyl-sn-glycerol 3-phosphate | cytosol | 3.6.1.26 | WP_000708998.1 or A1WO_RS18655 | -
Phosphatidylglycerol synthase (n-C14:0) | CDP-1,2-ditetradecanoylglycerol + Glycerol 3-phosphate → CMP + proton + Phosphatidylglycerophosphate (ditetradecanoyl, n-C14:0) | cytosol | 2.7.8.5 | WP_001160187.1 or A1WO_RS06640 | -
phosphatidylglycerol phosphate phosphatase (n-C14:0) | Water + Phosphatidylglycerophosphate (ditetradecanoyl, n-C14:0) → Phosphatidylglycerol (ditetradecanoyl, n-C14:0) + hydrogenphosphate | cytosol | 3.1.3.27 | (A1WO_RS14285 or WP_000154044.1) or (WP_001256538.1 or A1WO_RS09810) | -
myristoyl-cardiolipin synthase | 2 Phosphatidylglycerol (ditetradecanoyl, n-C14:0) ⇌ cardiolipin (tetratetradecanoyl, n-C14:0) + Glycerol | cytosol | 2.7.8.- | A1WO_RS12365 or A1WO_RS09940 | -
palmitoyl-cardiolipin synthase | 2 Phosphatidylglycerol (dihexadecanoyl, n-C16:0) ⇌ cardiolipin (tetrahexadecanoyl, n-C16:0) + Glycerol | cytosol | 2.7.8.- | A1WO_RS12365 or A1WO_RS09940 | -
stearoyl-cardiolipin synthase | 2 Phosphatidylglycerol (dioctadecanoyl, n-C18:0) ⇌ cardiolipin (tetraoctadecanoyl, n-C18:0) + Glycerol | cytosol | 2.7.8.- | A1WO_RS12365 or A1WO_RS09940 | -
anteisopentadecanoyl-cardiolipin synthase | 2 Phosphatidylglycerol (12-methyl-tetradecanoyl, anteiso-C15) ⇌ cardiolipin (12-methyl-tetradecanoyl, anteiso-C15) + Glycerol | cytosol | 2.7.8.- | A1WO_RS09940 or A1WO_RS12365 | -
anteisoheptadecanoyl-cardiolipin synthase | 2 Phosphatidylglycerol (14-methyl-hexadecanoyl, anteiso-C17) ⇌ cardiolipin (14-methyl-hexadecanoyl, anteiso-C17) + Glycerol | cytosol | 2.7.8.- | A1WO_RS12365 or A1WO_RS09940 | -
isotetradecanoyl-cardiolipin synthase | 2 Phosphatidylglycerol (12-methyltridecanoyl, iso-C14) ⇌ cardiolipin (12-methyl-tridecanoyl, iso-C14) + Glycerol | cytosol | 2.7.8.- | A1WO_RS09940 or A1WO_RS12365 | -
isopentadecanoyl-cardiolipin synthase | 2 Phosphatidylglycerol (13-methyltetradecanoyl, iso-C15) ⇌ cardiolipin (13-methyl-tetradecanoyl, iso-C15) + Glycerol | cytosol | 2.7.8.- | A1WO_RS09940 or A1WO_RS12365 | -
isohexadecanoyl-cardiolipin synthase | 2 Phosphatidylglycerol (14-methylpentadecanoyl, iso-C16) ⇌ cardiolipin (14-methyl-pentadecanoyl, iso-C16) + Glycerol | cytosol | 2.7.8.- | A1WO_RS12365 or A1WO_RS09940 | -
isoheptadecanoyl-cardiolipin synthase | 2 Phosphatidylglycerol (15-methyl-hexadecanoyl, iso-C17) ⇌ cardiolipin (15-methyl-hexadecanoyl, iso-C17) + Glycerol | cytosol | 2.7.8.- | A1WO_RS12365 or A1WO_RS09940 | -
Glycerol dehydrogenase | Glycerol + Nicotinamide adenine dinucleotide → glycerone + proton + Nicotinamide adenine dinucleotide - reduced | cytosol | 1.1.1.6 | (WP_016244091.1 or A1WO_RS18520 or A1WO_RS13225) or (A1WO_RS13225 or A1WO_RS18520 or WP_016244091.1) | -
Glycerol Kinase | ATP + Glycerol → ADP + Glycerol 3-phosphate + proton | cytosol | 2.7.1.30 | WP_000136788.1 or A1WO_RS18615 | -
glycerol-3-phosphate acyltransferase (C12:0) | Dodecanoyl-ACP (n-C12:0ACP) + Glycerol 3-phosphate → 1-acyl-sn-glycerol 3-phosphate(2-) + acyl carrier protein | cytosol | 2.3.1.15 | (A1WO_RS17600 or WP_001272796.1) or (A1WO_RS10875 and A1WO_RS01160) | -
1-tetradecanoyl-sn-glycerol 3-phosphate O-acyltransferase (n-C12:0) | 1-acyl-sn-glycerol 3-phosphate(2-) + Dodecanoyl-ACP (n-C12:0ACP) → acyl carrier protein + 1,2-didodecanoyl-sn-glycerol 3-phosphate | cytosol | 2.3.1.51 | A1WO_RS01355 or WP_000965712.1 | -
CDP-diacylglycerol synthetase (n-C12:0) | CTP + proton + 1,2-didodecanoyl-sn-glycerol 3-phosphate → CDP-1,2-didodecanoylglycerol + Diphosphate | cytosol | 2.7.7.41 | WP_000922446.1 or A1WO_RS15105 | -
CDP-Diacylglycerol pyrophostatase (n-C12:0) | CDP-1,2-didodecanoylglycerol + Water → CMP + 2 proton + 1,2-didodecanoyl-sn-glycerol 3-phosphate | cytosol | 3.6.1.26 | A1WO_RS18655 or WP_000708998.1 | -
Phosphatidylglycerol synthase (n-C12:0) | CDP-1,2-didodecanoylglycerol + Glycerol 3-phosphate → CMP + proton + Phosphatidylglycerophosphate (didodecanoyl, n-C12:0) | cytosol | 2.7.8.5 | A1WO_RS06640 or WP_001160187.1 | -
phosphatidylglycerol phosphate phosphatase (n-C14:0) | Water + Phosphatidylglycerophosphate (didodecanoyl, n-C12:0) → Phosphatidylglycerol (didodecanoyl, n-C12:0) + hydrogenphosphate | cytosol | 3.1.3.27 | (A1WO_RS14285 or WP_000154044.1) or (A1WO_RS09810 or WP_001256538.1) | -
Phosphatidylserine syntase (n-C12:0) | CDP-1,2-didodecanoylglycerol + L-serine → CMP + proton + phosphatidylserine (didodecanoyl, n-C12:0) | cytosol | 2.7.8.8 | A1WO_RS03360 | -
Phosphatidylserine decarboxylase (n-C12:0) | proton + phosphatidylserine (didodecanoyl, n-C12:0) → Carbon dioxide + phosphatidylethanolamine (didodecanoyl, n-C12:0) | cytosol | 4.1.1.65 | A1WO_RS17185 | -
Lysophospholipase L1 (2-acylglycerophosphotidate, n-C12:0) | 1-acyl-sn-glycerol 3-phosphate(2-) + Water → laurate + Glycerol 3-phosphate + proton | cytosol | 3.1.1.5 | WP_000487654.1 or A1WO_RS19120 | -
glycerol-3-phosphate acyltransferase (C14:0) | Glycerol 3-phosphate + Myristoyl-ACP (n-C14:0ACP) → 1-tetradecanoyl-sn-glycerol 3-phosphate + acyl carrier protein | cytosol | 2.3.1.15 | (WP_001272796.1 or A1WO_RS17600) or (A1WO_RS10875 and A1WO_RS01160) | -
1-tetradecanoyl-sn-glycerol 3-phosphate O-acyltransferase (n-C14:0) | 1-tetradecanoyl-sn-glycerol 3-phosphate + Myristoyl-ACP (n-C14:0ACP) → acyl carrier protein + 1,2-ditetradecanoyl-sn-glycerol 3-phosphate | cytosol | 2.3.1.51 | WP_000965712.1 or A1WO_RS01355 | -
Lysophospholipase L1 (2-acylglycerophosphotidate, n-C14:0) | 1-tetradecanoyl-sn-glycerol 3-phosphate + Water → Glycerol 3-phosphate + proton + tetradecanoate (n-C14:0) | cytosol | 3.1.1.5 | WP_000487654.1 or A1WO_RS19120 | -
glycerol-3-phosphate acyltransferase (C14:1) | Glycerol 3-phosphate + cis-tetradec-7-enoyl-[acyl-carrier protein] (n-C14:1) → 1-tetradec-7-enoyl-sn-glycerol 3-phosphate + acyl carrier protein | cytosol | 2.3.1.15 | (A1WO_RS17600 or WP_001272796.1) or (A1WO_RS10875 and A1WO_RS01160) | -
1-tetradec-7-enoyl-sn-glycerol 3-phosphate O-acyltransferase (n-C14:1) | 1-tetradec-7-enoyl-sn-glycerol 3-phosphate + cis-tetradec-7-enoyl-[acyl-carrier protein] (n-C14:1) → acyl carrier protein + 1,2-ditetradec-7-enoyl-sn-glycerol 3-phosphate | cytosol | 2.3.1.51 | A1WO_RS01355 or WP_000965712.1 | -
CDP-diacylglycerol synthetase (n-C14:1) | CTP + proton + 1,2-ditetradec-7-enoyl-sn-glycerol 3-phosphate → CDP-1,2-ditetradec-7-enoylglycerol + Diphosphate | cytosol | 2.7.7.41 | A1WO_RS15105 or WP_000922446.1 | -
CDP-Diacylglycerol pyrophostatase (n-C14:1) | CDP-1,2-ditetradec-7-enoylglycerol + Water → CMP + 2 proton + 1,2-ditetradec-7-enoyl-sn-glycerol 3-phosphate | cytosol | 3.6.1.26 | WP_000708998.1 or A1WO_RS18655 | -
Phosphatidylglycerol synthase (n-C14:1) | CDP-1,2-ditetradec-7-enoylglycerol + Glycerol 3-phosphate → CMP + proton + Phosphatidylglycerophosphate (ditetradec-7-enoyl, n-C14:1) | cytosol | 2.7.8.5 | WP_001160187.1 or A1WO_RS06640 | -
phosphatidylglycerol phosphate phosphatase (n-C14:1) | Water + Phosphatidylglycerophosphate (ditetradec-7-enoyl, n-C14:1) → Phosphatidylglycerol (ditetradec-7-enoyl, n-C14:1) + hydrogenphosphate | cytosol | 3.1.3.27 | (WP_000154044.1 or A1WO_RS14285) or (WP_001256538.1 or A1WO_RS09810) | -
Phosphatidylserine syntase (n-C14:1) | CDP-1,2-ditetradec-7-enoylglycerol + L-serine → CMP + proton + phosphatidylserine (ditetradec-7-enoyl, n-C14:1) | cytosol | 2.7.8.8 | A1WO_RS03360 | -
Phosphatidylserine decarboxylase (n-C14:1) | proton + phosphatidylserine (ditetradec-7-enoyl, n-C14:1) → Carbon dioxide + phosphatidylethanolamine (ditetradec-7-enoyl, n-C14:1) | cytosol | 4.1.1.65 | A1WO_RS17185 | -
Lysophospholipase L1 (2-acylglycerophosphotidate, n-C14:1) | 1-tetradec-7-enoyl-sn-glycerol 3-phosphate + Water → Glycerol 3-phosphate + proton + tetradecenoate (n-C14:1) | cytosol | 3.1.1.5 | A1WO_RS19120 or WP_000487654.1 | -
glycerol-3-phosphate acyltransferase (C16:0) | Glycerol 3-phosphate + Palmitoyl-ACP (n-C16:0ACP) → 1-hexadecanoyl-sn-glycerol 3-phosphate + acyl carrier protein | cytosol | 2.3.1.15 | (A1WO_RS17600 or WP_001272796.1) or (A1WO_RS01160 and A1WO_RS10875) | -
palmitoyl-1-acylglycerol-3-phosphate O-acyltransferase | 1-hexadecanoyl-sn-glycerol 3-phosphate + Palmitoyl-CoA (n-C16:0CoA) → Coenzyme A + 1,2-dihexadecanoyl-sn-glycerol 3-phosphate | cytosol | 2.3.1.51 | A1WO_RS01355 or WP_000965712.1 | -
CDP-diacylglycerol synthetase (n-C16:0) | CTP + proton + 1,2-dihexadecanoyl-sn-glycerol 3-phosphate → CDP-1,2-dihexadecanoylglycerol + Diphosphate | cytosol | 2.7.7.41 | A1WO_RS15105 or WP_000922446.1 | -
CDP-Diacylglycerol pyrophostatase (n-C16:0) | CDP-1,2-dihexadecanoylglycerol + Water → CMP + 2 proton + 1,2-dihexadecanoyl-sn-glycerol 3-phosphate | cytosol | 3.6.1.26 | WP_000708998.1 or A1WO_RS18655 | -
Phosphatidylglycerol synthase (n-C16:0) | CDP-1,2-dihexadecanoylglycerol + Glycerol 3-phosphate → CMP + proton + Phosphatidylglycerophosphate (dihexadecanoyl, n-C16:0) | cytosol | 2.7.8.5 | WP_001160187.1 or A1WO_RS06640 | -
phosphatidylglycerol phosphate phosphatase (n-C16:0) | Water + Phosphatidylglycerophosphate (dihexadecanoyl, n-C16:0) → Phosphatidylglycerol (dihexadecanoyl, n-C16:0) + hydrogenphosphate | cytosol | 3.1.3.27 | (WP_000154044.1 or A1WO_RS14285) or (A1WO_RS09810 or WP_001256538.1) | -
Phosphatidylserine syntase (n-C16:0) | CDP-1,2-dihexadecanoylglycerol + L-serine → CMP + proton + phosphatidylserine (dihexadecanoyl, n-C16:0) | cytosol | 2.7.8.8 | A1WO_RS03360 | -
Phosphatidylserine decarboxylase (n-C16:0) | proton + phosphatidylserine (dihexadecanoyl, n-C16:0) → Carbon dioxide + phosphatidylethanolamine (dihexadecanoyl, n-C16:0) | cytosol | 4.1.1.65 | A1WO_RS17185 | -
1-hexadecanoyl-sn-glycerol 3-phosphate O-acyltransferase (n-C16:0) | 1-hexadecanoyl-sn-glycerol 3-phosphate + Palmitoyl-ACP (n-C16:0ACP) → acyl carrier protein + 1,2-dihexadecanoyl-sn-glycerol 3-phosphate | cytosol | 2.3.1.51 | WP_000965712.1 or A1WO_RS01355 | -
Lysophospholipase L1 (2-acylglycerophosphotidate, n-C16:0) | 1-hexadecanoyl-sn-glycerol 3-phosphate + Water → Glycerol 3-phosphate + proton + Hexadecanoate (n-C16:0) | cytosol | 3.1.1.5 | WP_000487654.1 or A1WO_RS19120 | -
glycerol-3-phosphate acyltransferase (C16:1) | Glycerol 3-phosphate + cis-hexadec-9-enoyl-[acyl-carrier protein] (n-C16:1) → 1-hexadec-9-enoyl-sn-glycerol 3-phosphate + acyl carrier protein | cytosol | 2.3.1.15 | (A1WO_RS17600 or WP_001272796.1) or (A1WO_RS01160 and A1WO_RS10875) | -
1-hexadec-7-enoyl-sn-glycerol 3-phosphate O-acyltransferase (n-C16:1) | 1-hexadec-9-enoyl-sn-glycerol 3-phosphate + cis-hexadec-9-enoyl-[acyl-carrier protein] (n-C16:1) → acyl carrier protein + 1,2-dihexadec-9-enoyl-sn-glycerol 3-phosphate | cytosol | 2.3.1.51 | WP_000965712.1 or A1WO_RS01355 | -
CDP-diacylglycerol synthetase (n-C16:1) | CTP + proton + 1,2-dihexadec-9-enoyl-sn-glycerol 3-phosphate → CDP-1,2-dihexadec-9-enoylglycerol + Diphosphate | cytosol | 2.7.7.41 | A1WO_RS15105 or WP_000922446.1 | -
CDP-Diacylglycerol pyrophostatase (n-C16:1) | CDP-1,2-dihexadec-9-enoylglycerol + Water → CMP + 2 proton + 1,2-dihexadec-9-enoyl-sn-glycerol 3-phosphate | cytosol | 3.6.1.26 | A1WO_RS18655 or WP_000708998.1 | -
Phosphatidylglycerol synthase (n-C16:1) | CDP-1,2-dihexadec-9-enoylglycerol + Glycerol 3-phosphate → CMP + proton + Phosphatidylglycerophosphate (dihexadec-9-enoyl, n-C16:1) | cytosol | 2.7.8.5 | WP_001160187.1 or A1WO_RS06640 | -
phosphatidylglycerol phosphate phosphatase (n-C16:1) | Water + Phosphatidylglycerophosphate (dihexadec-9-enoyl, n-C16:1) → Phosphatidylglycerol (dihexadec-9-enoyl, n-C16:1) + hydrogenphosphate | cytosol | 3.1.3.27 | (WP_000154044.1 or A1WO_RS14285) or (A1WO_RS09810 or WP_001256538.1) | -
Phosphatidylserine syntase (n-C16:1) | CDP-1,2-dihexadec-9-enoylglycerol + L-serine → CMP + proton + phosphatidylserine (dihexadec-9-enoyl, n-C16:1) | cytosol | 2.7.8.8 | A1WO_RS03360 | -
Phosphatidylserine decarboxylase (n-C16:1) | proton + phosphatidylserine (dihexadec-9-enoyl, n-C16:1) → Carbon dioxide + phosphatidylethanolamine (dihexadec-9enoyl, n-C16:1) | cytosol | 4.1.1.65 | A1WO_RS17185 | -
Lysophospholipase L1 (2-acylglycerophosphotidate, n-C16:1) | 1-hexadec-9-enoyl-sn-glycerol 3-phosphate + Water → Glycerol 3-phosphate + proton + Hexadecenoate (n-C16:1) | cytosol | 3.1.1.5 | WP_000487654.1 or A1WO_RS19120 | -
glycerol-3-phosphate acyltransferase (C18:0) | Glycerol 3-phosphate + Octadecanoyl-ACP (n-C18:0ACP) → 1-octadecanoyl-sn-glycerol 3-phosphate + acyl carrier protein | cytosol | 2.3.1.15 | (WP_001272796.1 or A1WO_RS17600) or (A1WO_RS10875 and A1WO_RS01160) | -
stearoyl-1-acylglycerol-3-phosphate O-acyltransferase | 1-octadecanoyl-sn-glycerol 3-phosphate + Stearoyl-CoA (n-C18:0CoA) → Coenzyme A + 1,2-dioctadecanoyl-sn-glycerol 3-phosphate | cytosol | 2.3.1.51 | WP_000965712.1 or A1WO_RS01355 | -
CDP-diacylglycerol synthetase (n-C18:0) | CTP + proton + 1,2-dioctadecanoyl-sn-glycerol 3-phosphate → CDP-1,2-dioctadecanoylglycerol + Diphosphate | cytosol | 2.7.7.41 | WP_000922446.1 or A1WO_RS15105 | -
CDP-Diacylglycerol pyrophostatase (n-C18:0) | CDP-1,2-dioctadecanoylglycerol + Water → CMP + 2 proton + 1,2-dioctadecanoyl-sn-glycerol 3-phosphate | cytosol | 3.6.1.26 | A1WO_RS18655 or WP_000708998.1 | -
Phosphatidylglycerol synthase (n-C18:0) | CDP-1,2-dioctadecanoylglycerol + Glycerol 3-phosphate → CMP + proton + Phosphatidylglycerophosphate (dioctadecanoyl, n-C18:0) | cytosol | 2.7.8.5 | A1WO_RS06640 or WP_001160187.1 | -
phosphatidylglycerol phosphate phosphatase (n-C18:0) | Water + Phosphatidylglycerophosphate (dioctadecanoyl, n-C18:0) → Phosphatidylglycerol (dioctadecanoyl, n-C18:0) + hydrogenphosphate | cytosol | 3.1.3.27 | (WP_000154044.1 or A1WO_RS14285) or (A1WO_RS09810 or WP_001256538.1) | -
Phosphatidylserine syntase (n-C18:0) | CDP-1,2-dioctadecanoylglycerol + L-serine → CMP + proton + phosphatidylserine (dioctadecanoyl, n-C18:0) | cytosol | 2.7.8.8 | A1WO_RS03360 | -
Phosphatidylserine decarboxylase (n-C18:0) | proton + phosphatidylserine (dioctadecanoyl, n-C18:0) → Carbon dioxide + phosphatidylethanolamine (dioctadecanoyl, n-C18:0) | cytosol | 4.1.1.65 | A1WO_RS17185 | -
1-octadecanoyl-sn-glycerol 3-phosphate O-acyltransferase (n-C18:0) | 1-octadecanoyl-sn-glycerol 3-phosphate + Octadecanoyl-ACP (n-C18:0ACP) → acyl carrier protein + 1,2-dioctadecanoyl-sn-glycerol 3-phosphate | cytosol | 2.3.1.51 | WP_000965712.1 or A1WO_RS01355 | -
Lysophospholipase L1 (2-acylglycerophosphotidate, n-C18:0) | 1-octadecanoyl-sn-glycerol 3-phosphate + Water → Glycerol 3-phosphate + proton + octadecanoate (n-C18:0) | cytosol | 3.1.1.5 | A1WO_RS19120 or WP_000487654.1 | -
glycerol-3-phosphate acyltransferase (C18:1) | Glycerol 3-phosphate + cis-octadec-11-enoyl-[acyl-carrier protein] (n-C18:1) → 1-octadec-11-enoyl-sn-glycerol 3-phosphate + acyl carrier protein | cytosol | 2.3.1.15 | (WP_001272796.1 or A1WO_RS17600) or (A1WO_RS01160 and A1WO_RS10875) | -
1-octadec-7-enoyl-sn-glycerol 3-phosphate O-acyltransferase (n-C18:1) | 1-octadec-11-enoyl-sn-glycerol 3-phosphate + cis-octadec-11-enoyl-[acyl-carrier protein] (n-C18:1) → acyl carrier protein + 1,2-dioctadec-11-enoyl-sn-glycerol 3-phosphate | cytosol | 2.3.1.51 | A1WO_RS01355 or WP_000965712.1 | -
CDP-diacylglycerol synthetase (n-C18:1) | CTP + proton + 1,2-dioctadec-11-enoyl-sn-glycerol 3-phosphate → CDP-1,2-dioctadec-11-enoylglycerol + Diphosphate | cytosol | 2.7.7.41 | A1WO_RS15105 or WP_000922446.1 | -
CDP-Diacylglycerol pyrophostatase (n-C18:1) | CDP-1,2-dioctadec-11-enoylglycerol + Water → CMP + 2 proton + 1,2-dioctadec-11-enoyl-sn-glycerol 3-phosphate | cytosol | 3.6.1.26 | A1WO_RS18655 or WP_000708998.1 | -
Phosphatidylglycerol synthase (n-C18:1) | CDP-1,2-dioctadec-11-enoylglycerol + Glycerol 3-phosphate → CMP + proton + Phosphatidylglycerophosphate (dioctadec-11-enoyl, n-C18:1) | cytosol | 2.7.8.5 | A1WO_RS06640 or WP_001160187.1 | -
phosphatidylglycerol phosphate phosphatase (n-C18:1) | Water + Phosphatidylglycerophosphate (dioctadec-11-enoyl, n-C18:1) → Phosphatidylglycerol (dioctadec-11-enoyl, n-C18:1) + hydrogenphosphate | cytosol | 3.1.3.27 | (WP_000154044.1 or A1WO_RS14285) or (A1WO_RS09810 or WP_001256538.1) | -
Phosphatidylserine syntase (n-C18:1) | CDP-1,2-dioctadec-11-enoylglycerol + L-serine → CMP + proton + phosphatidylserine (dioctadec-11-enoyl, n-C18:1) | cytosol | 2.7.8.8 | A1WO_RS03360 | -
Phosphatidylserine decarboxylase (n-C18:1) | proton + phosphatidylserine (dioctadec-11-enoyl, n-C18:1) → Carbon dioxide + phosphatidylethanolamine (dioctadec-11-enoyl, n-C18:1) | cytosol | 4.1.1.65 | A1WO_RS17185 | -
Lysophospholipase L1 (2-acylglycerophosphotidate, n-C18:1) | 1-octadec-11-enoyl-sn-glycerol 3-phosphate + Water → Glycerol 3-phosphate + proton + octadecenoate (n-C18:1) | cytosol | 3.1.1.5 | A1WO_RS19120 or WP_000487654.1 | -
anteisopentadecanoyl-glycerol-3-phosphate O-acyltransferase | fa4coa,Anteiso-C15:0 CoA Anteisopentadecanoyl-CoA + Glycerol 3-phosphate + proton → 1-anteisopentadecanoyl-sn-glycerol 3-phosphate (12-methyl-tetradecanoyl, anteiso-C15) + Coenzyme A | cytosol | 2.3.1.15 | (A1WO_RS17600 or WP_001272796.1) or (A1WO_RS01160 and A1WO_RS10875) | -
anteisopentadecanoyl-1-acylglycerol-3-phosphate O-acyltransferase | 1-anteisopentadecanoyl-sn-glycerol 3-phosphate (12-methyl-tetradecanoyl, anteiso-C15) + fa4coa,Anteiso-C15:0 CoA Anteisopentadecanoyl-CoA → Coenzyme A + proton + 1,2-dianteisopentadecanoyl-sn-glycerol 3-phosphate (12-methyl-tetradecanoyl, anteiso-C15) | cytosol | 2.3.1.51 | WP_000965712.1 or A1WO_RS01355 | -
anteisopentadecanoyl-phosphatidate cytidylyltransferase | CTP + proton + 1,2-dianteisopentadecanoyl-sn-glycerol 3-phosphate (12-methyl-tetradecanoyl, anteiso-C15) → CDP-1,2-dianteisopentadecanoylglycerol (12-methyl-tetradecanoyl, anteiso-C15) + Diphosphate | cytosol | 2.7.7.41 | A1WO_RS15105 or WP_000922446.1 | -
anteisopentadecanoyl-CDPdiacylglycerolsn-glycerol-3-phosphate 3-phosphatidyltransferase | CDP-1,2-dianteisopentadecanoylglycerol (12-methyl-tetradecanoyl, anteiso-C15) + Glycerol 3-phosphate → CMP + proton + Phosphatidylglycerophosphate (12-methyl-tetradecanoyl, anteiso-C15) | cytosol | 2.7.8.5 | WP_001160187.1 or A1WO_RS06640 | -
anteisopentadecanoyl-Phosphatidylglycerophosphate phosphohydrolase | Water + Phosphatidylglycerophosphate (12-methyl-tetradecanoyl, anteiso-C15) → Phosphatidylglycerol (12-methyl-tetradecanoyl, anteiso-C15) + hydrogenphosphate | cytosol | 3.1.3.27 | (A1WO_RS14285 or WP_000154044.1) or (A1WO_RS09810 or WP_001256538.1) | -
anteisopentadecanoyl-CDPdiacylglycerol-serine O-phosphatidyltransferase | CDP-1,2-dianteisopentadecanoylglycerol (12-methyl-tetradecanoyl, anteiso-C15) + L-serine → CMP + proton + Phosphatidylserine (12-methyl-tetradecanoyl, anteiso-C15) | cytosol | 2.7.8.8 | A1WO_RS03360 | -
anteisopentadecanoyl-phosphatidylserine decarboxylase | proton + Phosphatidylserine (12-methyl-tetradecanoyl, anteiso-C15) → Carbon dioxide + Phosphatidylethanolamine (12-methyl-tetradecanoyl, anteiso-C15) | cytosol | 4.1.1.65 | A1WO_RS17185 | -
anteisoheptadecanoyl-glycerol-3-phosphate O-acyltransferase | fa12coa,Anteiso-C17:0 CoA Anteisoheptadecanoyl-CoA + Glycerol 3-phosphate → 1-anteisoheptadecanoyl-sn-glycerol 3-phosphate (14-methyl-hexadecanoyl, anteiso-C17) + Coenzyme A | cytosol | 2.3.1.15 | (WP_001272796.1 or A1WO_RS17600) or (A1WO_RS01160 and A1WO_RS10875) | -
anteisoheptadecanoyl-1-acylglycerol-3-phosphate O-acyltransferase | 1-anteisoheptadecanoyl-sn-glycerol 3-phosphate (14-methyl-hexadecanoyl, anteiso-C17) + fa12coa,Anteiso-C17:0 CoA Anteisoheptadecanoyl-CoA → Coenzyme A + 1,2-dianteisoheptadecanoyl-sn-glycerol 3-phosphate (14-methyl-hexadecanoyl, anteiso-C17) | cytosol | 2.3.1.51 | A1WO_RS01355 or WP_000965712.1 | -
anteisoheptadecanoyl-phosphatidate cytidylyltransferase | CTP + proton + 1,2-dianteisoheptadecanoyl-sn-glycerol 3-phosphate (14-methyl-hexadecanoyl, anteiso-C17) → CDP-1,2-dianteisoheptadecanoylglycerol (14-methyl-hexadecanoyl, anteiso-C17) + Diphosphate | cytosol | 2.7.7.41 | A1WO_RS15105 or WP_000922446.1 | -
anteisoheptadecanoyl-CDPdiacylglycerolsn-glycerol-3-phosphate 3-phosphatidyltransferase | CDP-1,2-dianteisoheptadecanoylglycerol (14-methyl-hexadecanoyl, anteiso-C17) + Glycerol 3-phosphate → CMP + proton + Phosphatidylglycerophosphate (14-methyl-hexadecanoyl, anteiso-C17) | cytosol | 2.7.8.5 | A1WO_RS06640 or WP_001160187.1 | -
anteisoheptadecanoyl-Phosphatidylglycerophosphate phosphohydrolase | Water + Phosphatidylglycerophosphate (14-methyl-hexadecanoyl, anteiso-C17) → Phosphatidylglycerol (14-methyl-hexadecanoyl, anteiso-C17) + hydrogenphosphate | cytosol | 3.1.3.27 | (WP_000154044.1 or A1WO_RS14285) or (WP_001256538.1 or A1WO_RS09810) | -
anteisoheptadecanoyl-CDPdiacylglycerol-serine O-phosphatidyltransferase | CDP-1,2-dianteisoheptadecanoylglycerol (14-methyl-hexadecanoyl, anteiso-C17) + L-serine → CMP + proton + Phosphatidylserine (14-methyl-hexadecanoyl, anteiso-C17) | cytosol | 2.7.8.8 | A1WO_RS03360 | -
anteisoheptadecanoyl-phosphatidylserine decarboxylase | proton + Phosphatidylserine (14-methyl-hexadecanoyl, anteiso-C17) → Carbon dioxide + Phosphatidylethanolamine (14-methyl-hexadecanoyl, anteiso-C17) | cytosol | 4.1.1.65 | A1WO_RS17185 | -